One subsystem of BiGGr 562_58144, a genome-scale metabolic model of Escherichia coli (genome 562.58144): 246 reactions and 25 genes (part 2 of 2).
The model file names no subsystems; reactions are grouped by the subsystem or pathway that their identifiers have in BiGG, VMH, KEGG or MetaCyc, so a group may be only a fragment of its pathway.

121. Phosphatidylserine syntase (n-C12:0)
   CDP-1,2-didodecanoylglycerol + L-serine → Phosphatidylserine (didodecanoyl, n-C12:0) + cytidine 5'-monophosphate(2-) + hydron  (cytosol)
   Genes: MBHGLPMA_03343

122. CDP-Diacylglycerol pyrophostatase (n-C18:0)
   CDP-1,2-dioctadecanoylglycerol + H2O → 1,2-dioctadecanoyl-sn-glycerol 3-phosphate + cytidine 5'-monophosphate(2-) + 2 hydron  (cytosol)
   Genes: MBHGLPMA_04331

123. CDP-Diacylglycerol pyrophostatase (n-C14:0)
   CDP-1,2-ditetradecanoylglycerol + H2O → cytidine 5'-monophosphate(2-) + 2 hydron + 1,2-dimyrsitoylphosphatidate(2-)  (cytosol)
   Genes: MBHGLPMA_04331

124. Phosphatidylserine syntase (n-C18:1)
   CDP-1,2-dioctadec-11-enoylglycerol + L-serine → Phosphatidylserine (dioctadec-11-enoyl, n-C18:1) + cytidine 5'-monophosphate(2-) + hydron  (cytosol)
   Genes: MBHGLPMA_03343

125. Phosphatidylserine syntase (n-C16:1)
   CDP-1,2-dihexadec-9-enoylglycerol + L-serine → Phosphatidylserine (dihexadec-9-enoyl, n-C16:1) + cytidine 5'-monophosphate(2-) + hydron  (cytosol)
   Genes: MBHGLPMA_03343

126. Phosphatidylserine syntase (n-C16:0)
   CDP-dipalmitoyl-sn-glycerol(2-) + L-serine → Phosphatidylserine (dihexadecanoyl, n-C16:0) + cytidine 5'-monophosphate(2-) + hydron  (cytosol)
   Genes: MBHGLPMA_03343

127. Phosphatidylserine syntase (n-C14:1)
   CDP-1,2-ditetradec-7-enoylglycerol + L-serine → Phosphatidylserine (ditetradec-7-enoyl, n-C14:1) + cytidine 5'-monophosphate(2-) + hydron  (cytosol)
   Genes: MBHGLPMA_03343

128. Glycerophosphodiester phosphodiesterase (Glycerophosphoinositol), EC 3.1.4.44
   1-(sn-glycero-3-O-phosphonato)-1D-myo-inositol + H2O → sn-glycerol 3-phosphate(2-) + hydron + myo-inositol  (cytosol)
   Genes: MBHGLPMA_00301

129. Glycerophosphodiester phosphodiesterase (Glycerophosphocholine), EC 3.1.4.2, 3.1.4.46
   choline alfoscerate + H2O → choline + sn-glycerol 3-phosphate(2-) + hydron  (periplasm)
   Genes: MBHGLPMA_03001

130. Glycerophosphodiester phosphodiesterase (Glycerophosphoinositol), EC 3.1.4.44
   1-(sn-glycero-3-O-phosphonato)-1D-myo-inositol + H2O → sn-glycerol 3-phosphate(2-) + hydron + myo-inositol  (periplasm)
   Genes: MBHGLPMA_03001

131. Glycerophosphodiester phosphodiesterase (Glycerophosphoserine), EC 3.1.4.46
   sn-glycero-3-phosphoserine(1-) + H2O → sn-glycerol 3-phosphate(2-) + hydron + L-serine  (periplasm)
   Genes: MBHGLPMA_03001

132. Phospholipase A1 (phosphatidylethanolamine, n-C14:0) (periplasm)
   Phosphatidylethanolamine (ditetradecanoyl, n-C14:0) + H2O → PE(0:0/14:0) + hydron + tetradecanoate  (periplasm)
   Genes: MBHGLPMA_04431

133. Lysophospholipase L2 (2-acylglycerophosphoethanolamine, n-C14:0)
   PE(0:0/14:0) + H2O → glycerophosphatidylethanolamine + hydron + tetradecanoate  (cytosol)
   Genes: MBHGLPMA_04427

134. Phospholipase A1 (phosphatidylethanolamine, n-C16:0) (periplasm), EC 3.1.1.32
   H2O + 1,2-dihexadecanoyl-sn-glycero-3-phosphoethanolamine zwitterion → 2-hexadecanoyl-sn-glycero-3-phosphoethanolamine zwitterion + hydron + hexadecanoate  (periplasm)
   Genes: MBHGLPMA_04431

135. Phospholipase A1 (phosphatidylethanolamine, n-C16:1) (periplasm)
   Phosphatidylethanolamine (dihexadec-9enoyl, n-C16:1) + H2O → 2-Acyl-sn-glycero-3-phosphoethanolamine (n-C16:1) + hydron + palmitoleate  (periplasm)
   Genes: MBHGLPMA_04431

136. Lysophospholipase L2 (2-acylglycerophosphoethanolamine, n-C18:0), EC 3.1.1.5
   2-octadecanoyl-sn-glycero-3-phosphoethanolamine + H2O → glycerophosphatidylethanolamine + hydron + octadecanoate  (cytosol)
   Genes: MBHGLPMA_04427

137. Lysophospholipase L2 (2-acylglycerophosphoglycerol, n-C16:1)
   2-Acyl-sn-glycero-3-phosphoglycerol (n-C16:1) + H2O → sn-glycero-3-phosphoglycerol(1-) + hydron + palmitoleate  (cytosol)
   Genes: MBHGLPMA_04427

138. Lysophospholipase L2 (2-acylglycerophosphoglycerol, n-C18:1)
   2-Acyl-sn-glycero-3-phosphoglycerol (n-C18:1) + H2O → sn-glycero-3-phosphoglycerol(1-) + hydron + oleate  (cytosol)
   Genes: MBHGLPMA_04427

139. Lysophospholipase L2 (2-acylglycerophosphoethanolamine, n-C14:1)
   2-Acyl-sn-glycero-3-phosphoethanolamine (n-C14:1) + H2O → glycerophosphatidylethanolamine + hydron + myristoleate  (cytosol)
   Genes: MBHGLPMA_04427

140. Lysophospholipase L2 (2-acylglycerophosphoethanolamine, n-C16:1)
   2-Acyl-sn-glycero-3-phosphoethanolamine (n-C16:1) + H2O → glycerophosphatidylethanolamine + hydron + palmitoleate  (cytosol)
   Genes: MBHGLPMA_04427

141. Lysophospholipase L2 (2-acylglycerophosphoethanolamine, n-C18:1)
   2-Acyl-sn-glycero-3-phosphoethanolamine (n-C18:1) + H2O → glycerophosphatidylethanolamine + hydron + oleate  (cytosol)
   Genes: MBHGLPMA_04427

142. Lysophospholipase L2 (2-acylglycerophosphoglycerol, n-C18:0)
   2-Acyl-sn-glycero-3-phosphoglycerol (n-C18:0) + H2O → sn-glycero-3-phosphoglycerol(1-) + hydron + octadecanoate  (cytosol)
   Genes: MBHGLPMA_04427

143. Lysophospholipase L2 (2-acylglycerophosphoglycerol, n-C14:1)
   2-Acyl-sn-glycero-3-phosphoglycerol (n-C14:1) + H2O → sn-glycero-3-phosphoglycerol(1-) + hydron + myristoleate  (cytosol)
   Genes: MBHGLPMA_04427

144. Phospholipase A1 (phosphatidylethanolamine, n-C12:0) (periplasm)
   Phosphatidylethanolamine (didodecanoyl, n-C12:0) + H2O → 2-Acyl-sn-glycero-3-phosphoethanolamine (n-C12:0) + dodecanoate + hydron  (periplasm)
   Genes: MBHGLPMA_04431

145. Phospholipase A1 (phosphatidylethanolamine, n-C18:1) (periplasm)
   Phosphatidylethanolamine (dioctadec-11-enoyl, n-C18:1) + H2O → 2-Acyl-sn-glycero-3-phosphoethanolamine (n-C18:1) + hydron + oleate  (periplasm)
   Genes: MBHGLPMA_04431

146. Phosphatidylglycerol phosphate phosphatase (periplasm, n-C14:0)
   Phosphatidylglycerophosphate (ditetradecanoyl, n-C14:0) + H2O → Phosphatidylglycerol (ditetradecanoyl, n-C14:0) + phosphate  (periplasm)
   Genes: MBHGLPMA_01058 or MBHGLPMA_01999

147. Phospholipase A1 (phosphatidylglycerol, n-C14:0) (periplasm)
   Phosphatidylglycerol (ditetradecanoyl, n-C14:0) + H2O → 2-Acyl-sn-glycero-3-phosphoglycerol (n-C14:0) + hydron + tetradecanoate  (periplasm)
   Genes: MBHGLPMA_04431

148. Phospholipase A2 (phosphatidylglycerol, n-C14:0) (periplasm)
   Phosphatidylglycerol (ditetradecanoyl, n-C14:0) + H2O → 1-tetradecanoyl-sn-glycero-3-phospho-(1'-sn-glycerol)(1-) + hydron + tetradecanoate  (periplasm)
   Genes: MBHGLPMA_04431

149. Lysophospholipase L1 (2-acylglycerophosphoglycerol, n-C14:0) (periplasm)
   1-tetradecanoyl-sn-glycero-3-phospho-(1'-sn-glycerol)(1-) + H2O → sn-glycero-3-phosphoglycerol(1-) + hydron + tetradecanoate  (periplasm)
   Genes: MBHGLPMA_01136

150. Glycerophosphodiester phosphodiesterase (Glycerophosphoglycerol), EC 3.1.4.46
   sn-glycero-3-phosphoglycerol(1-) + H2O → sn-glycerol 3-phosphate(2-) + glycerol + hydron  (periplasm)
   Genes: MBHGLPMA_03001

151. Cardiolipin synthase (periplasmic, n-C18:0)
   2 Phosphatidylglycerol (dioctadecanoyl, n-C18:0) ⇌ Cardiolipin (tetraoctadecanoyl, n-C18:0) + glycerol  (periplasm)
   Genes: MBHGLPMA_01905 or MBHGLPMA_01402

152. Cardiolipin hydrolase (periplasm, n-C18:0)
   Cardiolipin (tetraoctadecanoyl, n-C18:0) + H2O → 1,2-dioctadecanoyl-sn-glycerol 3-phosphate + Phosphatidylglycerol (dioctadecanoyl, n-C18:0) + hydron  (periplasm)

153. Phosphatidate phosphatase (periplasmic, n-C18:0)
   1,2-dioctadecanoyl-sn-glycerol 3-phosphate + H2O → 1,2-dioctadecanoyl-sn-glycerol + phosphate  (periplasm)
   Genes: MBHGLPMA_01999

154. Phospholipase A2 (phosphatidate, n-C18:0) (periplasm)
   1,2-dioctadecanoyl-sn-glycerol 3-phosphate + H2O → 1-stearoyl-sn-glycero-3-phosphate(2-) + hydron + octadecanoate  (periplasm)
   Genes: MBHGLPMA_04431

155. Lysophospholipase L1 (2-acylglycerophosphotidate, n-C18:0) (periplasm), EC 3.1.1.5
   1-stearoyl-sn-glycero-3-phosphate(2-) + H2O → sn-glycerol 3-phosphate(2-) + hydron + octadecanoate  (periplasm)
   Genes: MBHGLPMA_01136

156. Phospholipase A1 (phosphatidate, n-C18:0) (periplasm)
   1,2-dioctadecanoyl-sn-glycerol 3-phosphate + H2O → 2-octadecanoyl-sn-glycerol 3-phosphate + octadecanoate  (periplasm)
   Genes: MBHGLPMA_04431

157. Phospholipase A1 (phosphatidylglycerol, n-C18:0) (periplasm)
   Phosphatidylglycerol (dioctadecanoyl, n-C18:0) + H2O → 2-Acyl-sn-glycero-3-phosphoglycerol (n-C18:0) + hydron + octadecanoate  (periplasm)
   Genes: MBHGLPMA_04431

158. Phospholipase A2 (phosphatidylglycerol, n-C18:0) (periplasm)
   Phosphatidylglycerol (dioctadecanoyl, n-C18:0) + H2O → 1-octadecanoyl-sn-glycero-3-phospho-(1'-sn-glycerol)(1-) + hydron + octadecanoate  (periplasm)
   Genes: MBHGLPMA_04431

159. Lysophospholipase L1 (2-acylglycerophosphoglycerol, n-C18:0) (periplasm)
   1-octadecanoyl-sn-glycero-3-phospho-(1'-sn-glycerol)(1-) + H2O → sn-glycero-3-phosphoglycerol(1-) + hydron + octadecanoate  (periplasm)
   Genes: MBHGLPMA_01136

160. Cardiolipin synthase (periplasmic, n-C18:1)
   2 Phosphatidylglycerol (dioctadec-11-enoyl, n-C18:1) ⇌ Cardiolipin (tetraoctadec-11-enoyl, n-C18:1) + glycerol  (periplasm)
   Genes: MBHGLPMA_01905 or MBHGLPMA_01402

161. Cardiolipin hydrolase (periplasm, n-C18:1)
   Cardiolipin (tetraoctadec-11-enoyl, n-C18:1) + H2O → 1,2-dioctadec-11-enoyl-sn-glycerol 3-phosphate + Phosphatidylglycerol (dioctadec-11-enoyl, n-C18:1) + hydron  (periplasm)

162. Phospholipase A1 (phosphatidate, n-C18:1) (periplasm)
   1,2-dioctadec-11-enoyl-sn-glycerol 3-phosphate + H2O → 2-octadec-11-enoyl-sn-glycerol 3-phosphate + oleate  (periplasm)
   Genes: MBHGLPMA_04431

163. Phospholipase A2 (phosphatidate, n-C18:1) (periplasm)
   1,2-dioctadec-11-enoyl-sn-glycerol 3-phosphate + H2O → 1-octadec-11-enoyl-sn-glycerol 3-phosphate + hydron + oleate  (periplasm)
   Genes: MBHGLPMA_04431

164. Lysophospholipase L1 (2-acylglycerophosphotidate, n-C18:1) (periplasm)
   1-octadec-11-enoyl-sn-glycerol 3-phosphate + H2O → sn-glycerol 3-phosphate(2-) + hydron + oleate  (periplasm)
   Genes: MBHGLPMA_01136

165. Phosphatidate phosphatase (periplasmic, n-C18:1)
   1,2-dioctadec-11-enoyl-sn-glycerol 3-phosphate + H2O → 1,2-di-[(11Z)-octadecenoyl]glycerol + phosphate  (periplasm)
   Genes: MBHGLPMA_01999

166. Phospholipase A1 (phosphatidylglycerol, n-C18:1) (periplasm)
   Phosphatidylglycerol (dioctadec-11-enoyl, n-C18:1) + H2O → 2-Acyl-sn-glycero-3-phosphoglycerol (n-C18:1) + hydron + oleate  (periplasm)
   Genes: MBHGLPMA_04431

167. Phospholipase A2 (phosphatidylglycerol, n-C18:1) (periplasm)
   Phosphatidylglycerol (dioctadec-11-enoyl, n-C18:1) + H2O → 1-Acyl-sn-glycero-3-phosphoglycerol (n-C18:1) + hydron + oleate  (periplasm)
   Genes: MBHGLPMA_04431

168. Lysophospholipase L1 (2-acylglycerophosphoglycerol, n-C18:1) (periplasm)
   1-Acyl-sn-glycero-3-phosphoglycerol (n-C18:1) + H2O → sn-glycero-3-phosphoglycerol(1-) + hydron + oleate  (periplasm)
   Genes: MBHGLPMA_01136

169. Cardiolipin synthase (periplasmic, n-C12:0)
   2 Phosphatidylglycerol (didodecanoyl, n-C12:0) ⇌ Cardiolipin (tetradodecanoyl, n-C12:0) + glycerol  (periplasm)
   Genes: MBHGLPMA_01402 or MBHGLPMA_01905

170. Cardiolipin hydrolase (periplasm, n-C12:0)
   Cardiolipin (tetradodecanoyl, n-C12:0) + H2O → 1,2-didodecanoyl-sn-glycerol 3-phosphate + Phosphatidylglycerol (didodecanoyl, n-C12:0) + hydron  (periplasm)

171. Phosphatidate phosphatase (periplasmic, n-C12:0)
   1,2-didodecanoyl-sn-glycerol 3-phosphate + H2O → 1,2-dilauroyl-sn-glycerol + phosphate  (periplasm)
   Genes: MBHGLPMA_01999

172. Phospholipase A2 (phosphatidate, n-C12:0) (periplasm)
   1,2-didodecanoyl-sn-glycerol 3-phosphate + H2O → 1-lauroyl-sn-glycerol 3-phosphate(2-) + dodecanoate + hydron  (periplasm)
   Genes: MBHGLPMA_04431

173. Lysophospholipase L1 (2-acylglycerophosphotidate, n-C12:0) (periplasm), EC 3.1.1.5
   1-lauroyl-sn-glycerol 3-phosphate(2-) + H2O → dodecanoate + sn-glycerol 3-phosphate(2-) + hydron  (periplasm)
   Genes: MBHGLPMA_01136

174. Phospholipase A1 (phosphatidate, n-C12:0) (periplasm)
   1,2-didodecanoyl-sn-glycerol 3-phosphate + H2O → 2-dodecanoyl-sn-glycerol 3-phosphate + dodecanoate  (periplasm)
   Genes: MBHGLPMA_04431

175. Phospholipase A1 (phosphatidylglycerol, n-C12:0) (periplasm)
   Phosphatidylglycerol (didodecanoyl, n-C12:0) + H2O → 2-Acyl-sn-glycero-3-phosphoglycerol (n-C12:0) + dodecanoate + hydron  (periplasm)
   Genes: MBHGLPMA_04431

176. Phospholipase A2 (phosphatidylglycerol, n-C12:0) (periplasm)
   Phosphatidylglycerol (didodecanoyl, n-C12:0) + H2O → 1-Acyl-sn-glycero-3-phosphoglycerol (n-C12:0) + dodecanoate + hydron  (periplasm)
   Genes: MBHGLPMA_04431

177. Lysophospholipase L1 (2-acylglycerophosphoglycerol, n-C12:0) (periplasm)
   1-Acyl-sn-glycero-3-phosphoglycerol (n-C12:0) + H2O → dodecanoate + sn-glycero-3-phosphoglycerol(1-) + hydron  (periplasm)
   Genes: MBHGLPMA_01136

178. Cardiolipin synthase (periplasmic, n-C16:0)
   2 Phosphatidylglycerol (dihexadecanoyl, n-C16:0) ⇌ Cardiolipin (tetrahexadecanoyl, n-C16:0) + glycerol  (periplasm)
   Genes: MBHGLPMA_01402 or MBHGLPMA_01905

179. Cardiolipin hydrolase (periplasm, n-C16:0)
   Cardiolipin (tetrahexadecanoyl, n-C16:0) + H2O → Phosphatidylglycerol (dihexadecanoyl, n-C16:0) + hydron + 1,2-dihexadecanoyl-sn-glycerol-3-phosphate(2-)  (periplasm)

180. Phospholipase A2 (phosphatidylglycerol, n-C16:0) (periplasm)
   Phosphatidylglycerol (dihexadecanoyl, n-C16:0) + H2O → 1-hexadecanoyl-sn-glycero-3-phospho-(1'-sn-glycerol)(1-) + hydron + hexadecanoate  (periplasm)
   Genes: MBHGLPMA_04431

181. Lysophospholipase L1 (2-acylglycerophosphoglycerol, n-C16:0) (periplasm)
   1-hexadecanoyl-sn-glycero-3-phospho-(1'-sn-glycerol)(1-) + H2O → sn-glycero-3-phosphoglycerol(1-) + hydron + hexadecanoate  (periplasm)
   Genes: MBHGLPMA_01136

182. Phospholipase A1 (phosphatidylglycerol, n-C16:0) (periplasm)
   Phosphatidylglycerol (dihexadecanoyl, n-C16:0) + H2O → 2-Acyl-sn-glycero-3-phosphoglycerol (n-C16:0) + hydron + hexadecanoate  (periplasm)
   Genes: MBHGLPMA_04431

183. Phosphatidate phosphatase (periplasmic, n-C16:0), EC 3.1.3.4
   H2O + 1,2-dihexadecanoyl-sn-glycerol-3-phosphate(2-) → 1,2-dipalmitoyl-sn-glycerol + phosphate  (periplasm)
   Genes: MBHGLPMA_01999

184. Phospholipase A2 (phosphatidate, n-C16:0) (periplasm), EC 3.1.1.4
   H2O + 1,2-dihexadecanoyl-sn-glycerol-3-phosphate(2-) → 1-palmitoyl-sn-glycerol 3-phosphate(2-) + hydron + hexadecanoate  (periplasm)
   Genes: MBHGLPMA_04431

185. Lysophospholipase L1 (2-acylglycerophosphotidate, n-C16:0) (periplasm), EC 3.1.1.5
   1-palmitoyl-sn-glycerol 3-phosphate(2-) + H2O → sn-glycerol 3-phosphate(2-) + hydron + hexadecanoate  (periplasm)
   Genes: MBHGLPMA_01136

186. Phospholipase A1 (phosphatidate, n-C16:0) (periplasm)
   H2O + 1,2-dihexadecanoyl-sn-glycerol-3-phosphate(2-) → 2-hexadecanoyl-sn-glycerol 3-phosphate + hexadecanoate  (periplasm)
   Genes: MBHGLPMA_04431

187. Cardiolipin synthase (periplasmic, n-C16:1)
   2 Phosphatidylglycerol (dihexadec-9-enoyl, n-C16:1) ⇌ Cardiolipin (tetrahexadec-9-enoyl, n-C16:1) + glycerol  (periplasm)
   Genes: MBHGLPMA_01905 or MBHGLPMA_01402

188. Cardiolipin hydrolase (periplasm, n-C16:1)
   Cardiolipin (tetrahexadec-9-enoyl, n-C16:1) + H2O → 1,2-dihexadec-9-enoyl-sn-glycerol 3-phosphate + Phosphatidylglycerol (dihexadec-9-enoyl, n-C16:1) + hydron  (periplasm)

189. Phosphatidate phosphatase (periplasmic, n-C16:1)
   1,2-dihexadec-9-enoyl-sn-glycerol 3-phosphate + H2O → 1,2-di-palmitoleoyl-2-sn-glycerol + phosphate  (periplasm)
   Genes: MBHGLPMA_01999

190. Phospholipase A2 (phosphatidate, n-C16:1) (periplasm)
   1,2-dihexadec-9-enoyl-sn-glycerol 3-phosphate + H2O → 1-hexadec-9-enoyl-sn-glycerol 3-phosphate + hydron + palmitoleate  (periplasm)
   Genes: MBHGLPMA_04431

191. Lysophospholipase L1 (2-acylglycerophosphotidate, n-C16:1) (periplasm)
   1-hexadec-9-enoyl-sn-glycerol 3-phosphate + H2O → sn-glycerol 3-phosphate(2-) + hydron + palmitoleate  (periplasm)
   Genes: MBHGLPMA_01136

192. Phospholipase A1 (phosphatidate, n-C16:1) (periplasm)
   1,2-dihexadec-9-enoyl-sn-glycerol 3-phosphate + H2O → 2-hexadec-9-enoyl-sn-glycerol 3-phosphate + palmitoleate  (periplasm)
   Genes: MBHGLPMA_04431

193. Phospholipase A1 (phosphatidylglycerol, n-C16:1) (periplasm)
   Phosphatidylglycerol (dihexadec-9-enoyl, n-C16:1) + H2O → 2-Acyl-sn-glycero-3-phosphoglycerol (n-C16:1) + hydron + palmitoleate  (periplasm)
   Genes: MBHGLPMA_04431

194. Phospholipase A2 (phosphatidylglycerol, n-C16:1) (periplasm)
   Phosphatidylglycerol (dihexadec-9-enoyl, n-C16:1) + H2O → 1-Acyl-sn-glycero-3-phosphoglycerol (n-C16:1) + hydron + palmitoleate  (periplasm)
   Genes: MBHGLPMA_04431

195. Lysophospholipase L1 (2-acylglycerophosphoglycerol, n-C16:1) (periplasm)
   1-Acyl-sn-glycero-3-phosphoglycerol (n-C16:1) + H2O → sn-glycero-3-phosphoglycerol(1-) + hydron + palmitoleate  (periplasm)
   Genes: MBHGLPMA_01136

196. Cardiolipin synthase (periplasmic, n-C14:0)
   2 Phosphatidylglycerol (ditetradecanoyl, n-C14:0) ⇌ Cardiolipin (tetratetradecanoyl, n-C14:0) + glycerol  (periplasm)
   Genes: MBHGLPMA_01905 or MBHGLPMA_01402

197. Cardiolipin hydrolase (periplasm, n-C14:0)
   Cardiolipin (tetratetradecanoyl, n-C14:0) + H2O → Phosphatidylglycerol (ditetradecanoyl, n-C14:0) + hydron + 1,2-dimyrsitoylphosphatidate(2-)  (periplasm)

198. Phosphatidate phosphatase (periplasmic, n-C14:0)
   H2O + 1,2-dimyrsitoylphosphatidate(2-) → 1,2 ditetradecanoylglycerol + phosphate  (periplasm)
   Genes: MBHGLPMA_01999

199. Phospholipase A2 (phosphatidate, n-C14:0) (periplasm)
   H2O + 1,2-dimyrsitoylphosphatidate(2-) → 1-tetradecanoyl-sn-glycerol 3-phosphate + hydron + tetradecanoate  (periplasm)
   Genes: MBHGLPMA_04431

200. Lysophospholipase L1 (2-acylglycerophosphotidate, n-C14:0) (periplasm)
   1-tetradecanoyl-sn-glycerol 3-phosphate + H2O → sn-glycerol 3-phosphate(2-) + hydron + tetradecanoate  (periplasm)
   Genes: MBHGLPMA_01136

201. Phospholipase A1 (phosphatidate, n-C14:0) (periplasm)
   H2O + 1,2-dimyrsitoylphosphatidate(2-) → 2-tetradecanoyl-sn-glycerol 3-phosphate + tetradecanoate  (periplasm)
   Genes: MBHGLPMA_04431

202. Cardiolipin synthase (periplasmic, n-C14:1)
   2 Phosphatidylglycerol (ditetradec-7-enoyl, n-C14:1) ⇌ Cardiolipin (tetratetradec-7-enoyl, n-C14:1) + glycerol  (periplasm)
   Genes: MBHGLPMA_01905 or MBHGLPMA_01402

203. Cardiolipin hydrolase (periplasm, n-C14:1)
   Cardiolipin (tetratetradec-7-enoyl, n-C14:1) + H2O → 1,2-ditetradec-7-enoyl-sn-glycerol 3-phosphate + Phosphatidylglycerol (ditetradec-7-enoyl, n-C14:1) + hydron  (periplasm)

204. Phosphatidate phosphatase (periplasmic, n-C14:1)
   1,2-ditetradec-7-enoyl-sn-glycerol 3-phosphate + H2O → 1,2-di-(7Z-tetradecenoyl)-sn-glycerol + phosphate  (periplasm)
   Genes: MBHGLPMA_01999

205. Phospholipase A2 (phosphatidate, n-C14:1) (periplasm)
   1,2-ditetradec-7-enoyl-sn-glycerol 3-phosphate + H2O → 1-tetradec-7-enoyl-sn-glycerol 3-phosphate + hydron + myristoleate  (periplasm)
   Genes: MBHGLPMA_04431

206. Lysophospholipase L1 (2-acylglycerophosphotidate, n-C14:1) (periplasm)
   1-tetradec-7-enoyl-sn-glycerol 3-phosphate + H2O → sn-glycerol 3-phosphate(2-) + hydron + myristoleate  (periplasm)
   Genes: MBHGLPMA_01136

207. Phospholipase A1 (phosphatidate, n-C14:1) (periplasm)
   1,2-ditetradec-7-enoyl-sn-glycerol 3-phosphate + H2O → 2-tetradec-7-enoyl-sn-glycerol 3-phosphate + myristoleate  (periplasm)
   Genes: MBHGLPMA_04431

208. Phospholipase A1 (phosphatidylglycerol, n-C14:1) (periplasm)
   Phosphatidylglycerol (ditetradec-7-enoyl, n-C14:1) + H2O → 2-Acyl-sn-glycero-3-phosphoglycerol (n-C14:1) + hydron + myristoleate  (periplasm)
   Genes: MBHGLPMA_04431

209. Phospholipase A2 (phosphatidylglycerol, n-C14:1) (periplasm)
   Phosphatidylglycerol (ditetradec-7-enoyl, n-C14:1) + H2O → 1-Acyl-sn-glycero-3-phosphoglycerol (n-C14:1) + hydron + myristoleate  (periplasm)
   Genes: MBHGLPMA_04431

210. Lysophospholipase L1 (2-acylglycerophosphoglycerol, n-C14:1) (periplasm)
   1-Acyl-sn-glycero-3-phosphoglycerol (n-C14:1) + H2O → sn-glycero-3-phosphoglycerol(1-) + hydron + myristoleate  (periplasm)
   Genes: MBHGLPMA_01136

211. Phosphatidylglycerol phosphate phosphatase (periplasm, n-C14:1)
   Phosphatidylglycerophosphate (ditetradec-7-enoyl, n-C14:1) + H2O → Phosphatidylglycerol (ditetradec-7-enoyl, n-C14:1) + phosphate  (periplasm)
   Genes: MBHGLPMA_01058 or MBHGLPMA_01999

212. Phosphatidylglycerol phosphate phosphatase (periplasm, n-C16:0)
   Phosphatidylglycerophosphate (dihexadecanoyl, n-C16:0) + H2O → Phosphatidylglycerol (dihexadecanoyl, n-C16:0) + phosphate  (periplasm)
   Genes: MBHGLPMA_01058 or MBHGLPMA_01999

213. Phosphatidylglycerol phosphate phosphatase (periplasm, n-C18:0)
   Phosphatidylglycerophosphate (dioctadecanoyl, n-C18:0) + H2O → Phosphatidylglycerol (dioctadecanoyl, n-C18:0) + phosphate  (periplasm)
   Genes: MBHGLPMA_01058 or MBHGLPMA_01999

214. Phospholipase A1 (phosphatidylethanolamine, n-C18:0) (periplasm), EC 3.1.1.32
   H2O + 1,2-distearoylphosphatidylethanolamine zwitterion → 2-octadecanoyl-sn-glycero-3-phosphoethanolamine + hydron + octadecanoate  (periplasm)
   Genes: MBHGLPMA_04431

215. Lysophospholipase L2 (2-acylglycerophosphotidate, n-C14:1)
   2-tetradec-7-enoyl-sn-glycerol 3-phosphate + H2O → sn-glycerol 3-phosphate(2-) + 2 hydron + myristoleate  (cytosol)
   Genes: MBHGLPMA_04427

216. Glycerophosphodiester phosphodiesterase (Glycerophosphoserine), EC 3.1.4.46
   sn-glycero-3-phosphoserine(1-) + H2O → sn-glycerol 3-phosphate(2-) + hydron + L-serine  (cytosol)
   Genes: MBHGLPMA_00301

217. Phospholipase A2 (phosphatidylethanolamine, n-C14:1) (periplasm)
   Phosphatidylethanolamine (ditetradec-7-enoyl, n-C14:1) + H2O → 1-Acyl-sn-glycero-3-phosphoethanolamine (n-C14:1) + hydron + myristoleate  (periplasm)
   Genes: MBHGLPMA_04431

218. Lysophospholipase L1 (2-acylglycerophosphoethanolamine, n-C14:1) (periplasm)
   1-Acyl-sn-glycero-3-phosphoethanolamine (n-C14:1) + H2O → glycerophosphatidylethanolamine + hydron + myristoleate  (periplasm)
   Genes: MBHGLPMA_01136

219. Glycerophosphodiester phosphodiesterase (Glycerophosphoethanolamine), EC 3.1.4.2, 3.1.4.46
   glycerophosphatidylethanolamine + H2O → ethanolaminium(1+) + sn-glycerol 3-phosphate(2-) + hydron  (periplasm)
   Genes: MBHGLPMA_03001

220. Phospholipase A2 (phosphatidylethanolamine, n-C18:1) (periplasm)
   Phosphatidylethanolamine (dioctadec-11-enoyl, n-C18:1) + H2O → 1-Acyl-sn-glycero-3-phosphoethanolamine (n-C18:1) + hydron + oleate  (periplasm)
   Genes: MBHGLPMA_04431

221. Lysophospholipase L1 (2-acylglycerophosphoethanolamine, n-C18:1) (periplasm)
   1-Acyl-sn-glycero-3-phosphoethanolamine (n-C18:1) + H2O → glycerophosphatidylethanolamine + hydron + oleate  (periplasm)
   Genes: MBHGLPMA_01136

222. Phospholipase A2 (phosphatidylethanolamine, n-C14:0) (periplasm)
   Phosphatidylethanolamine (ditetradecanoyl, n-C14:0) + H2O → 1-myristoyl-sn-glycero-3-phosphoethanolamine zwitterion + hydron + tetradecanoate  (periplasm)
   Genes: MBHGLPMA_04431

223. Lysophospholipase L1 (2-acylglycerophosphoethanolamine, n-C14:0) (periplasm)
   1-myristoyl-sn-glycero-3-phosphoethanolamine zwitterion + H2O → glycerophosphatidylethanolamine + hydron + tetradecanoate  (periplasm)
   Genes: MBHGLPMA_01136

224. Phospholipase A2 (phosphatidylethanolamine, n-C16:0) (periplasm)
   H2O + 1,2-dihexadecanoyl-sn-glycero-3-phosphoethanolamine zwitterion → 1-hexadecanoyl-sn-glycero-3-phosphoethanolamine zwitterion + hydron + hexadecanoate  (periplasm)
   Genes: MBHGLPMA_04431

225. Lysophospholipase L1 (2-acylglycerophosphoethanolamine, n-C16:0) (periplasm)
   1-hexadecanoyl-sn-glycero-3-phosphoethanolamine zwitterion + H2O → glycerophosphatidylethanolamine + hydron + hexadecanoate  (periplasm)
   Genes: MBHGLPMA_01136

226. Phosphatidylglycerol phosphate phosphatase (periplasm, n-C14:0)
   Phosphatidylglycerophosphate (didodecanoyl, n-C12:0) + H2O → Phosphatidylglycerol (didodecanoyl, n-C12:0) + phosphate  (periplasm)
   Genes: MBHGLPMA_01058 or MBHGLPMA_01999

227. Phosphatidylglycerol phosphate phosphatase (periplasm, n-C18:1)
   Phosphatidylglycerophosphate (dioctadec-11-enoyl, n-C18:1) + H2O → Phosphatidylglycerol (dioctadec-11-enoyl, n-C18:1) + phosphate  (periplasm)
   Genes: MBHGLPMA_01058 or MBHGLPMA_01999

228. Lysophospholipase L2 (2-acylglycerophosphoethanolamine, n-C16:0), EC 3.1.1.5
   2-hexadecanoyl-sn-glycero-3-phosphoethanolamine zwitterion + H2O → glycerophosphatidylethanolamine + hydron + hexadecanoate  (cytosol)
   Genes: MBHGLPMA_04427

229. Lysophospholipase L2 (2-acylglycerophosphoglycerol, n-C14:0)
   2-Acyl-sn-glycero-3-phosphoglycerol (n-C14:0) + H2O → sn-glycero-3-phosphoglycerol(1-) + hydron + tetradecanoate  (cytosol)
   Genes: MBHGLPMA_04427

230. Lysophospholipase L2 (2-acylglycerophosphoglycerol, n-C16:0)
   2-Acyl-sn-glycero-3-phosphoglycerol (n-C16:0) + H2O → sn-glycero-3-phosphoglycerol(1-) + hydron + hexadecanoate  (cytosol)
   Genes: MBHGLPMA_04427

231. Lysophospholipase L2 (2-acylglycerophosphoglycerol, n-C12:0)
   2-Acyl-sn-glycero-3-phosphoglycerol (n-C12:0) + H2O → dodecanoate + sn-glycero-3-phosphoglycerol(1-) + hydron  (cytosol)
   Genes: MBHGLPMA_04427

232. Phosphatidylglycerol phosphate phosphatase (periplasm, n-C16:1)
   Phosphatidylglycerophosphate (dihexadec-9-enoyl, n-C16:1) + H2O → Phosphatidylglycerol (dihexadec-9-enoyl, n-C16:1) + phosphate  (periplasm)
   Genes: MBHGLPMA_01058 or MBHGLPMA_01999

233. Phospholipase A1 (phosphatidylethanolamine, n-C14:1) (periplasm)
   Phosphatidylethanolamine (ditetradec-7-enoyl, n-C14:1) + H2O → 2-Acyl-sn-glycero-3-phosphoethanolamine (n-C14:1) + hydron + myristoleate  (periplasm)
   Genes: MBHGLPMA_04431

234. Lysophospholipase L2 (2-acylglycerophosphoethanolamine, n-C12:0)
   2-Acyl-sn-glycero-3-phosphoethanolamine (n-C12:0) + H2O → dodecanoate + glycerophosphatidylethanolamine + hydron  (cytosol)
   Genes: MBHGLPMA_04427

235. Phospholipase A2 (phosphatidylethanolamine, n-C12:0) (periplasm)
   Phosphatidylethanolamine (didodecanoyl, n-C12:0) + H2O → PE(12:0/0:0) + dodecanoate + hydron  (periplasm)
   Genes: MBHGLPMA_04431

236. Lysophospholipase L1 (2-acylglycerophosphoethanolamine, n-C12:0) (periplasm)
   PE(12:0/0:0) + H2O → dodecanoate + glycerophosphatidylethanolamine + hydron  (periplasm)
   Genes: MBHGLPMA_01136

237. Lysophospholipase L2 (2-acylglycerophosphotidate, n-C12:0)
   2-dodecanoyl-sn-glycerol 3-phosphate + H2O → dodecanoate + sn-glycerol 3-phosphate(2-) + 2 hydron  (cytosol)
   Genes: MBHGLPMA_04427

238. Phospholipase A2 (phosphatidylethanolamine, n-C16:1) (periplasm)
   Phosphatidylethanolamine (dihexadec-9enoyl, n-C16:1) + H2O → 1-Acyl-sn-glycero-3-phosphoethanolamine (n-C16:1) + hydron + palmitoleate  (periplasm)
   Genes: MBHGLPMA_04431

239. Lysophospholipase L1 (2-acylglycerophosphoethanolamine, n-C16:1) (periplasm)
   1-Acyl-sn-glycero-3-phosphoethanolamine (n-C16:1) + H2O → glycerophosphatidylethanolamine + hydron + palmitoleate  (periplasm)
   Genes: MBHGLPMA_01136

240. Phospholipase A2 (phosphatidylethanolamine, n-C18:0) (periplasm)
   H2O + 1,2-distearoylphosphatidylethanolamine zwitterion → 1-stearoyl-sn-glycero-3-phosphoethanolamine + hydron + octadecanoate  (periplasm)
   Genes: MBHGLPMA_04431

241. Lysophospholipase L1 (2-acylglycerophosphoethanolamine, n-C18:0) (periplasm)
   1-stearoyl-sn-glycero-3-phosphoethanolamine + H2O → glycerophosphatidylethanolamine + hydron + octadecanoate  (periplasm)
   Genes: MBHGLPMA_01136

242. Lysophospholipase L2 (2-acylglycerophosphotidate, n-C14:0)
   2-tetradecanoyl-sn-glycerol 3-phosphate + H2O → sn-glycerol 3-phosphate(2-) + 2 hydron + tetradecanoate  (cytosol)
   Genes: MBHGLPMA_04427

243. Lysophospholipase L2 (2-acylglycerophosphotidate, n-C16:0)
   2-hexadecanoyl-sn-glycerol 3-phosphate + H2O → sn-glycerol 3-phosphate(2-) + 2 hydron + hexadecanoate  (cytosol)
   Genes: MBHGLPMA_04427

244. Lysophospholipase L2 (2-acylglycerophosphotidate, n-C16:1)
   2-hexadec-9-enoyl-sn-glycerol 3-phosphate + H2O → sn-glycerol 3-phosphate(2-) + 2 hydron + palmitoleate  (cytosol)
   Genes: MBHGLPMA_04427

245. Lysophospholipase L2 (2-acylglycerophosphotidate, n-C18:0)
   2-octadecanoyl-sn-glycerol 3-phosphate + H2O → sn-glycerol 3-phosphate(2-) + 2 hydron + octadecanoate  (cytosol)
   Genes: MBHGLPMA_04427

246. Lysophospholipase L2 (2-acylglycerophosphotidate, n-C18:1)
   2-octadec-11-enoyl-sn-glycerol 3-phosphate + H2O → sn-glycerol 3-phosphate(2-) + 2 hydron + oleate  (cytosol)
   Genes: MBHGLPMA_04427

Subsystem: Glycerophospholipid Metabolism